Listeria_monocytogenes_J0161_SEED_model (yw595/SEED): Folate Biosynthesis
Organism: Listeria monocytogenes J0161
13 reactions and 12 genes.

reaction | equation | compartment | EC | gene rule | PMID
rxn01257: chorismate:L-glutamine aminotransferase | L-Glutamine + Chorismate <-> L-Glutamate + ADC | cytosol | 2.6.1.85 | (peg.647) or (peg.648) or (peg.755) | -
rxn00689: Tetrahydrofolate:L-glutamate gamma-ligase (ADP-forming) | ATP + L-Glutamate + Tetrahydrofolate -> ADP + Phosphate + H+ + THF-L-glutamate | cytosol | 6.3.2.17 | peg.1302 and peg.1303 | -
rxn01603: 7,8-dihydropteroate:L-glutamate ligase (ADP-forming) | ATP + L-Glutamate + Dihydropteroate -> ADP + Phosphate + H+ + Dihydrofolate | cytosol | 6.3.2.17 | peg.1302 and peg.1303 | -
rxn00686: 5,6,7,8-Tetrahydrofolate:NADP+ oxidoreductase | NADP + Tetrahydrofolate <-> NADPH + H+ + Dihydrofolate | cytosol | 1.5.1.3 | peg.78 | -
rxn01602: Dihydrofolate:NADP+ oxidoreductase | NADP + Dihydrofolate <-> NADPH + H+ + Folate | cytosol | 1.5.1.3 | peg.78 | -
rxn03841: 4-amino-4-deoxychorismate pyruvate-lyase | ADC -> Pyruvate + H+ + ABEE | cytosol | 4.1.3.38 | peg.647 | -
rxn02200: 2-Amino-4-hydroxy-6-hydroxymethyl-7,8-dihydropteridine:4- | ABEE + 6-hydroxymethyl dihydropterin <-> H2O + Dihydropteroate | cytosol | 2.5.1.15 | peg.1887 | -
rxn02201: 2-Amino-4-hydroxy-6-hydroxymethyl-7,8-dihydropteridine- | ABEE + 2-Amino-4-hydroxy-6-hydroxymethyl-7-8-dihydropteridinediphosphate -> PPi + Dihydropteroate | cytosol | 2.5.1.15 | peg.1887 | -
rxn02504: 2-Amino-4-hydroxy-6-(D-erythro-1,2,3-trihydroxypropyl)-7,8- | Dihydroneopterin <-> Glycolaldehyde + 6-hydroxymethyl dihydropterin | cytosol | 4.1.2.25 | peg.1888 | -
rxn02503: ATP:2-amino-4-hydroxy-6-hydroxymethyl-7,8-dihydropteridine | ATP + 6-hydroxymethyl dihydropterin <-> AMP + 2-Amino-4-hydroxy-6-hydroxymethyl-7-8-dihydropteridinediphosphate | cytosol | 2.7.6.3 | peg.1889 | -
rxn00692: 5,10-Methylenetetrahydrofolate:glycine hydroxymethyltransferase | H2O + Glycine + 5-10-Methylenetetrahydrofolate <-> L-Serine + Tetrahydrofolate | cytosol | 2.1.2.1 | peg.2574 | -
rxn00690: Formate:tetrahydrofolate ligase (ADP-forming) | ATP + Formate + Tetrahydrofolate <-> ADP + Phosphate + 10-Formyltetrahydrofolate | cytosol | 3.5.4.9 | peg.81 | -
rxn00907: 5,10-methylenetetrahydrofolate:NADP+ oxidoreductase | NADP + 5-10-Methylenetetrahydrofolate <-> NADPH + 5-10-Methenyltetrahydrofolate | cytosol | 1.5.1.5 | peg.1100 | -